Cardiolipin Biosynthesis CL(12:0/16:0/a-17:0/i-22:0) (SMP0190767)

Organism: Homo sapiens
Category: Metabolite Pathway / Metabolic

Summary
Cardiolipin (CL) is an important component of the inner mitochondrial membrane where it constitutes about 20% of the total lipid composition. It is essential for the optimal function of numerous enzymes that are involved in mitochondrial energy metabolism (Wikipedia). Cardiolipin biosynthesis occurs mainly in the mitochondria, but there also exists an alternative synthesis route for CDP-diacylglycerol that takes place in the endoplasmic reticulum. This second route may supplement this pathway. All membrane-localized enzymes are coloured dark green in the image. First, dihydroxyacetone phosphate (or glycerone phosphate) from glycolysis is used by the cytosolic enzyme glycerol-3-phosphate dehydrogenase [NAD(+)] to synthesize sn-glycerol 3-phosphate. Second, the mitochondrial outer membrane enzyme glycerol-3-phosphate acyltransferase esterifies an acyl-group to the sn-1 position of sn-glycerol 3-phosphate to form 1-acyl-sn-glycerol 3-phosphate (lysophosphatidic acid or LPA). Third, the enzyme 1-acyl-sn-glycerol-3-phosphate acyltransferase converts LPA into phosphatidic acid (PA or 1,2-diacyl-sn-glycerol 3-phosphate) by esterifying an acyl-group to the sn-2 position of the glycerol backbone. PA is then transferred to the inner mitochondrial membrane to continue cardiolipin synthesis. Fourth, magnesium-dependent phosphatidate cytidylyltransferase catalyzes the conversion of PA into CDP-diacylglycerol. Fifth, CDP-diacylglycerol--glycerol-3-phosphate 3-phosphatidyltransferase synthesizes phosphatidylglycerophosphate (PGP). Sixth, phosphatidylglycerophosphatase and protein-tyrosine phosphatase dephosphorylates PGP to form phosphatidylglycerol (PG). Last, cardiolipin synthase catalyzes the synthesis of cardiolipin by transferring a phosphatidyl group from a second CDP-diacylglycerol to PG. It requires a divalent metal cation cofactor.

Reactions among these elements
1. Dihydroxyacetone phosphate + NADH => Glycerol 3-phosphate + NAD; enzyme: Glycerol-3-phosphate dehydrogenase [NAD(+)], cytoplasmic (GPD1)
2. Lauroyl-CoA + Glycerol 3-phosphate => Coenzyme A + LysoPA(12:0/0:0); enzyme: Glycerol-3-phosphate acyltransferase (GPAM), glycerol-3-phosphate acyltransferase

Proteins
Glycerol-3-phosphate dehydrogenase [NAD(+)], cytoplasmic (GPD1, P21695); 1-Acyl-sn-glycerol-3-phosphate acyltransferase epsilon (AGPAT5, Q9NUQ2); Phosphatidate cytidylyltransferase 2 (CDS2, O95674); CDP-diacylglycerol--glycerol-3-phosphate 3-phosphatidyltransferase, mitochondrial (PGS1, Q32NB8); Phosphatidylglycerophosphatase and protein-tyrosine phosphatase 1 (PTPMT1, Q8WUK0); Cardiolipin synthase (CRLS1, Q9UJA2); Glycerol-3-phosphate acyltransferase

Genes in the diagram
GPAM

Metabolites
CDP-DG(12:0/16:0); CDP-DG(a-17:0/i-22:0); Coenzyme A; Cytidine monophosphate; Cytidine triphosphate; Dihydroxyacetone phosphate; Glycerol 3-phosphate; Hydrogen Ion; Lauroyl-CoA; LysoPA(12:0/0:0); NAD; NADH; PA(12:0/16:0); PG(16:0/16:0); PGP(12:0/16:0); Phosphate; Pyrophosphate; Water

References
PMID 16678169, PMID 21173190, PMID 22409430, PMID 16460752, PMID 24549054, PMID 7772607, PMID 14702039, PMID 17974005